One subsystem of NP_bin_35_pep (JianfengLiu1/Biohydrogen_GEMs_iMeta), a genome-scale metabolic model of an organism or community that the file does not name: 66 reactions and 34 genes.
The model file names no subsystems; reactions are grouped by the subsystem or pathway that their identifiers have in BiGG, VMH, KEGG or MetaCyc, so a group may be only a fragment of its pathway.

- AMP + ATP <=> 2 ADP in the cytosol. Adenylate kinase (EC 2.7.4.3), encoded by NP_bin_35_GM002552. Rhea 12973, 12974; KEGG R00127; MetaNetX MNXR95450.
- AMP + GTP <=> ADP + GDP in the cytosol. Adentylate kinase (GTP) (EC 2.7.4.10, 2.7.4.4), encoded by NP_bin_35_GM002552. Rhea 29863, 29864; MetaNetX MNXR95452.
- Adenosine + ATP => ADP + AMP + H+ in the cytosol. Adenosine kinase (EC 2.7.1.20, 2.7.1.74), encoded by NP_bin_35_GM002552. Rhea 20824, 20825; KEGG R00185; MetaNetX MNXR95456.
- ADPribose + H2O => AMP + 2 H+ + Alpha-D-Ribose 5-phosphate in the cytosol. ADPribose diphosphatase (EC 3.6.1.13), encoded by NP_bin_35_GM000010. MetaNetX MNXR95480.
- ATP + H2O + H+ => ITP + Ammonium in the cytosol. ATP amine hydrolysis (spontaneous) (EC 3.5.4.17, 3.5.4.18), spontaneous (no gene). Rhea 13037, 13038; KEGG R00088; MetaNetX MNXR96130.
- AMP + ITP <=> ADP + IDP in the cytosol. Adentylate kinase (ITP), encoded by NP_bin_35_GM002552. Rhea 29867, 29868; MetaNetX MNXR95453.
- H2O + ITP => H+ + IMP + Diphosphate in the cytosol. Nucleoside triphosphate pyrophosphorylase (itp) (EC 3.6.1.-, 3.6.1.8, 3.6.1.9), encoded by NP_bin_35_GM001508 or NP_bin_35_GM002602. Rhea 29399, 29400; KEGG R00720; MetaNetX MNXR102056.
- Cytosine + H2O + H+ => Ammonium + Uracil in the cytosol. Cytosine deaminase (EC 3.5.4.1), encoded by NP_bin_35_GM002130. Rhea 20605, 20606; KEGG R00974; MetaNetX MNXR96927.
- Deoxyuridine + Phosphate <=> 2-Deoxy-D-ribose 1-phosphate + Uracil in the cytosol. Deoxyuridine phosphorylase (EC 2.4.2.1, 2.4.2.2, 2.4.2.3, 2.4.2.4), encoded by NP_bin_35_GM001058. Rhea 22824, 22825; KEGG R02484; MetaNetX MNXR97818.
- Deoxyinosine + Phosphate <=> 2-Deoxy-D-ribose 1-phosphate + Hypoxanthine in the cytosol. Purine-nucleoside phosphorylase (Deoxyinosine) (EC 2.4.2.1, 2.4.2.4), no gene assigned. Rhea 27750, 27751; KEGG R02748; MetaNetX MNXR103348.
- Phosphate + Thymidine <=> 2-Deoxy-D-ribose 1-phosphate + Thymine in the cytosol. Thymidine phosphorylase (EC 2.4.2.2, 2.4.2.4), encoded by NP_bin_35_GM001058. Rhea 16037, 16038; KEGG R01570; MetaNetX MNXR104887.
- Hypoxanthine + 5-Phospho-alpha-D-ribose 1-diphosphate => IMP + Diphosphate in the cytosol. Hypoxanthine phosphoribosyltransferase (Hypoxanthine) (EC 2.4.2.8), encoded by NP_bin_35_GM002010. Rhea 17973, 17974; KEGG R01132; MetaNetX MNXR100752.
- Phosphate + Uridine <=> Alpha-D-Ribose 1-phosphate + Uracil in the cytosol. Pyrimidine-nucleoside phosphorylase (uracil) (EC 2.4.2.2, 2.4.2.3), encoded by NP_bin_35_GM001058. Rhea 24388, 24389; KEGG R01876; MetaNetX MNXR103377.
- 5-Phospho-alpha-D-ribose 1-diphosphate + Uracil => Diphosphate + UMP in the cytosol. Uracil phosphoribosyltransferase (EC 2.4.2.9), encoded by NP_bin_35_GM001040. Rhea 13017, 13018; KEGG R00966; MetaNetX MNXR105142.
- ATP + UMP <=> ADP + UDP in the cytosol. UMP kinase (EC 2.7.4.14, 2.7.4.22, 2.7.4.4), encoded by NP_bin_35_GM001865. Rhea 24400, 24401; KEGG R00158; MetaNetX MNXR105118.
- Cytidine + H2O + H+ => Ammonium + Uridine in the cytosol. Cytidine deaminase (EC 3.5.4.5), encoded by NP_bin_35_GM000463. Rhea 16069, 16070; KEGG R01878; MetaNetX MNXR97039.
- ATP + Uridine => ADP + H+ + UMP in the cytosol. Uridine kinase  ATPUridine (EC 2.7.1.213, 2.7.1.48), encoded by NP_bin_35_GM001130. Rhea 16825, 16826; KEGG R00964; MetaNetX MNXR105162.
- GTP + Uridine => GDP + H+ + UMP in the cytosol. Uridine kinase (GTP:Uridine) (EC 2.7.1.48), encoded by NP_bin_35_GM001130. Rhea 27650, 27651; KEGG R00968; MetaNetX MNXR105163.
- ATP + Cytidine => ADP + CMP + H+ in the cytosol. ATP:cytidine 5'-phosphotransferase (EC 2.7.1.213, 2.7.1.48), encoded by NP_bin_35_GM001130. Rhea 24674, 24675; KEGG R00513; MetaNetX MNXR97041.
- Cytidine + GTP => CMP + GDP + H+ in the cytosol. Cytidine kinase (GTP) (EC 2.7.1.213, 2.7.1.48), encoded by NP_bin_35_GM001130. Rhea 28162, 28163; KEGG R00517; MetaNetX MNXR97042.
- 2 GTP => Cyclic diguanosine monophosphate + 2 Diphosphate in the cytosol. Diguanylate cyclase, encoded by NP_bin_35_GM001024 or NP_bin_35_GM001096 or NP_bin_35_GM001686 or NP_bin_35_GM001791 or NP_bin_35_GM001934 or NP_bin_35_GM002035. MetaNetX MNXR97353.
- GTP + H2O + H+ => Ammonium + XTP in the cytosol. GTP amine hydrolysis (spontaneous), spontaneous (no gene). MetaNetX MNXR100459.
- H2O + XTP => H+ + Diphosphate + Xanthosine 5'-phosphate in the cytosol. Nucleoside triphosphate pyrophosphorylase (xtp) (EC 3.6.1.-, 3.6.1.66), encoded by NP_bin_35_GM001508. Rhea 28610, 28611; KEGG R02720; MetaNetX MNXR102051.
- Guanine + 5-Phospho-alpha-D-ribose 1-diphosphate => GMP + Diphosphate in the cytosol. Guanine phosphoribosyltransferase (EC 2.4.2.22, 2.4.2.7, 2.4.2.8), encoded by NP_bin_35_GM002010. Rhea 25424, 25425; KEGG R01229; MetaNetX MNXR100409.
- ATP + GMP <=> ADP + GDP in the cytosol. Guanylate kinase (GMP:ATP) (EC 2.7.4.8), encoded by NP_bin_35_GM000735. Rhea 20780, 20781; KEGG R00332; MetaNetX MNXR100144.
- 5-Phosphoguanylyl(3->5)guanosine + H2O => 2 GMP + H+ in the cytosol. Linear diguanylate phosphodiesterase, no gene assigned. MetaNetX MNXR101036.
- ATP + H+ + Nicotinate D-ribonucleotide <=> Deamino-NAD+ + Diphosphate in the cytosol. Nicotinate-nucleotide adenylyltransferase (EC 2.7.7.1, 2.7.7.18), encoded by NP_bin_35_GM001435. Rhea 22860, 22861; KEGG R03005; MetaNetX MNXR101978.
- GTP + H2O => GDP + H+ + Phosphate in the cytosol. Nucleoside-triphosphatase (GTP) (EC 3.6.1.15, 3.6.1.5, 3.6.5.1, 3.6.5.2, 3.6.5.3, 3.6.5.4, 3.6.5.5, 3.6.5.6), encoded by NP_bin_35_GM001332 or NP_bin_35_GM001743 or (NP_bin_35_GM001742 and NP_bin_35_GM001743 and NP_bin_35_GM001943). Rhea 19669, 19670; KEGG R00335; MetaNetX MNXR102043.
- CTP + H2O => CDP + H+ + Phosphate in the cytosol. Nucleoside-triphosphatase (CTP) (EC 3.6.1.15, 3.6.1.5), encoded by NP_bin_35_GM001509. Rhea 29387, 29388; KEGG R00569; MetaNetX MNXR102045.
- CDP + Reduced thioredoxin => DCDP + H2O + Oxidized thioredoxin in the cytosol. Ribonucleoside-diphosphate reductase (CDP) (EC 1.17.4.1), encoded by NP_bin_35_GM001329. KEGG R02024; MetaNetX MNXR104064.
- ATP + DCMP <=> ADP + DCDP in the cytosol. Cytidylate kinase (dCMP) (EC 2.7.4.13, 2.7.4.14, 2.7.4.25), no gene assigned. Rhea 25094, 25095; KEGG R01665; MetaNetX MNXR97053.
- GTP + H2O => GMP + H+ + Diphosphate in the cytosol. Nucleoside triphosphate pyrophosphorylase (gtp) (EC 3.6.1.-, 3.6.1.8, 3.6.1.9), encoded by NP_bin_35_GM002602. Rhea 29391, 29392; KEGG R00426; MetaNetX MNXR102052.
- CTP + H2O => CMP + H+ + Diphosphate in the cytosol. Nucleoside triphosphate pyrophosphorylase (ctp) (EC 3.6.1.65, 3.6.1.8, 3.6.1.9), encoded by NP_bin_35_GM002602. Rhea 27762, 27763; KEGG R00515; MetaNetX MNXR102053.
- ATP + H2O => AMP + H+ + Diphosphate in the cytosol. Nucleoside triphosphate pyrophosphorylase (atp) (EC 3.6.1.8, 3.6.1.9), encoded by NP_bin_35_GM002602. Rhea 14245, 14246; KEGG R00087; MetaNetX MNXR102054.
- H+ + Phosphoenolpyruvate + UDP => Pyruvate + UTP in the cytosol. Pyruvate kinase(2) (EC 2.7.1.40), no gene assigned. KEGG R00659; MetaNetX MNXR103372.
- H2O + UTP => H+ + Diphosphate + UMP in the cytosol. Nucleoside triphosphate pyrophosphorylase (utp) (EC 3.6.1.8, 3.6.1.9), encoded by NP_bin_35_GM000483 or NP_bin_35_GM002602. Rhea 29395, 29396; KEGG R00662; MetaNetX MNXR102055.
- Reduced thioredoxin + UTP => DUTP + H2O + Oxidized thioredoxin in the cytosol. Ribonucleoside triphosphate reductase  UTP (EC 1.17.4.2), encoded by NP_bin_35_GM002435. KEGG R02023; MetaNetX MNXR104079.
- DUTP + H2O => DUMP + H+ + Diphosphate in the cytosol. DUTP diphosphatase (EC 3.6.1.-, 3.6.1.23, 3.6.1.9), encoded by NP_bin_35_GM001993. Rhea 10248, 10249; KEGG R02100; MetaNetX MNXR97822.
- DUMP + H2O => Deoxyuridine + Phosphate in the cytosol. 5'-nucleotidase (dUMP) (EC 3.1.3.5, 3.1.3.89), encoded by NP_bin_35_GM002368. Rhea 29355, 29356; KEGG R02102; MetaNetX MNXR102028.
- ATP + Deoxyuridine => ADP + DUMP + H+ in the cytosol. Deoxyuridine kinase (ATP:Deoxyuridine) (EC 2.7.1.145, 2.7.1.21), encoded by NP_bin_35_GM001767. Rhea 28206, 28207; KEGG R02099; MetaNetX MNXR97817.
- DUMP + 5,10-Methylenetetrahydrofolate => 7,8-Dihydrofolate + DTMP in the cytosol. Thymidylate synthase (EC 2.1.1.45), encoded by NP_bin_35_GM001128. Rhea 12104, 12105; KEGG R02101; MetaNetX MNXR104889.
- ATP + DTMP <=> ADP + DTDP in the cytosol. DTMP kinase (EC 2.7.4.12, 2.7.4.13, 2.7.4.9), encoded by NP_bin_35_GM001444. Rhea 13517, 13518; KEGG R02094; MetaNetX MNXR97804.
- DTDP + H+ + Phosphoenolpyruvate => DTTP + Pyruvate in the cytosol. RE2954, no gene assigned.
- DTTP + H2O => DTMP + H+ + Diphosphate in the cytosol. Nucleoside triphosphate pyrophosphorylase (dttp) (EC 3.6.1.19, 3.6.1.9), encoded by NP_bin_35_GM000483 or NP_bin_35_GM002602. Rhea 28534, 28535; KEGG R11323; MetaNetX MNXR97809.
- DTMP + H2O => Phosphate + Thymidine in the cytosol. 5'-nucleotidase (dTMP) (EC 3.1.3.35, 3.1.3.5, 3.1.3.89), encoded by NP_bin_35_GM002368. Rhea 11080, 11081; KEGG R01569; MetaNetX MNXR102035.
- ATP + Thymidine => ADP + DTMP + H+ in the cytosol. Thymidine kinase (ATP:thymidine) (EC 2.7.1.145, 2.7.1.21), encoded by NP_bin_35_GM001767. Rhea 19129, 19130; KEGG R01567; MetaNetX MNXR104885.
- ATP + DUMP <=> ADP + DUDP in the cytosol. Uridylate kinase (dUMP) (EC 2.7.4.13, 2.7.4.4, 2.7.4.9), encoded by NP_bin_35_GM001865. Rhea 30655, 30656; KEGG R02098; MetaNetX MNXR105160.
- ADP + Reduced thioredoxin => DADP + H2O + Oxidized thioredoxin in the cytosol. Ribonucleoside-diphosphate reductase (ADP) (EC 1.17.4.1), encoded by NP_bin_35_GM001329. KEGG R02017; MetaNetX MNXR104060.
- ATP + DAMP <=> ADP + DADP in the cytosol. Deoxyadenylate kinase (EC 2.7.4.11, 2.7.4.13, 2.7.4.3), encoded by NP_bin_35_GM002552. Rhea 23100, 23101; KEGG R01547; MetaNetX MNXR96117.
- GDP + Reduced thioredoxin => DGDP + H2O + Oxidized thioredoxin in the cytosol. Ribonucleoside-diphosphate reductase (GDP) (EC 1.17.4.1), encoded by NP_bin_35_GM001329. KEGG R02019; MetaNetX MNXR104062.
- ATP + DGMP <=> ADP + DGDP in the cytosol. Deoxyguanylate kinase (dGMP:ATP) (EC 2.7.4.12, 2.7.4.13, 2.7.4.8), encoded by NP_bin_35_GM000735. Rhea 12697, 12698; KEGG R02090; MetaNetX MNXR97320.
- Reduced thioredoxin + UDP => DUDP + H2O + Oxidized thioredoxin in the cytosol. Ribonucleoside-diphosphate reductase (UDP) (EC 1.17.4.1), encoded by NP_bin_35_GM001329. KEGG R02018; MetaNetX MNXR104066.
- ATP + Reduced thioredoxin => DATP + H2O + Oxidized thioredoxin in the cytosol. Ribonucleoside triphosphate reductase  ATP (EC 1.17.4.2), encoded by NP_bin_35_GM002435. KEGG R02014; MetaNetX MNXR104070.
- DATP + H2O + H+ => DITP(4-) + Ammonium in the cytosol. DATP amine hydrolysis (spontaneous), spontaneous (no gene). MetaNetX MNXR97174.
- DITP(4-) + H2O => DIMP C10H12N4O7P + H+ + Diphosphate in the cytosol. Nucleoside triphosphate pyrophosphorylase (ditp) (EC 3.6.1.-, 3.6.1.66), encoded by NP_bin_35_GM001508 or NP_bin_35_GM002602. Rhea 28342, 28343; KEGG R03531; MetaNetX MNXR102050.
- DIMP C10H12N4O7P + H2O => Deoxyinosine + Phosphate in the cytosol. 5'-nucleotidase (dIMP), encoded by NP_bin_35_GM002368. Rhea 29383, 29384; MetaNetX MNXR102031.
- DATP + H2O => DAMP + H+ + Diphosphate in the cytosol. Nucleoside triphosphate pyrophosphorylase (datp) (EC 3.6.1.19, 3.6.1.9), encoded by NP_bin_35_GM002602. Rhea 28334, 28335; MetaNetX MNXR97173.
- GTP + Reduced thioredoxin => DGTP + H2O + Oxidized thioredoxin in the cytosol. Ribonucleoside triphosphate reductase  GTP (EC 1.17.4.2), encoded by NP_bin_35_GM002435. KEGG R02020; MetaNetX MNXR104073.
- DGTP + H2O => DGMP + H+ + Diphosphate in the cytosol. Nucleoside triphosphate pyrophosphorylase (dgtp) (EC 3.6.1.-, 3.6.1.19, 3.6.1.9), encoded by NP_bin_35_GM002602. Rhea 28362, 28363; KEGG R01855; MetaNetX MNXR102049.
- DGMP + H2O => Deoxyguanosine + Phosphate in the cytosol. 5'-nucleotidase (dGMP) (EC 3.1.3.5, 3.1.3.89), encoded by NP_bin_35_GM002368. Rhea 29379, 29380; KEGG R01968; MetaNetX MNXR102038.
- DGTP + H2O => Deoxyguanosine + Inorganic triphosphate in the cytosol. Nucleoside triphosphate tripolyhydrolase (EC 3.1.5.1), encoded by NP_bin_35_GM000408. Rhea 15193, 15194; KEGG R01856; MetaNetX MNXR102057.
- CTP + Reduced thioredoxin => DCTP + H2O + Oxidized thioredoxin in the cytosol. Ribonucleoside triphosphate reductase  CTP (EC 1.17.4.2), encoded by NP_bin_35_GM002435. KEGG R02022; MetaNetX MNXR104076.
- DCTP + H2O + H+ => DUTP + Ammonium in the cytosol. DCTP deaminase (EC 3.5.4.13), encoded by NP_bin_35_GM001039. Rhea 22680, 22681; KEGG R02325; MetaNetX MNXR97201.
- DCTP + H2O => DCMP + H+ + Diphosphate in the cytosol. Nucleoside triphosphate pyrophosphorylase (dctp) (EC 3.6.1.12, 3.6.1.65, 3.6.1.9), encoded by NP_bin_35_GM002602. Rhea 22636, 22637; KEGG R01668; MetaNetX MNXR97203.
- DCMP + H2O => Deoxycytidine + Phosphate in the cytosol. 5'-nucleotidase (dCMP) (EC 3.1.3.5, 3.1.3.89), encoded by NP_bin_35_GM002368. Rhea 29363, 29364; KEGG R01664; MetaNetX MNXR102033.
- Deoxycytidine + H2O + H+ => Deoxyuridine + Ammonium in the cytosol. Deoxycytidine deaminase (EC 3.5.4.5), encoded by NP_bin_35_GM000463 or NP_bin_35_GM001039. Rhea 13433, 13434; KEGG R02485; MetaNetX MNXR97207.

Genes: NP_bin_35_GM002552, NP_bin_35_GM000010, NP_bin_35_GM002130, NP_bin_35_GM000463, NP_bin_35_GM001130, NP_bin_35_GM001039, NP_bin_35_GM000735, NP_bin_35_GM001024, NP_bin_35_GM001096, NP_bin_35_GM001686, NP_bin_35_GM001791, NP_bin_35_GM001934, NP_bin_35_GM002035, NP_bin_35_GM001444, NP_bin_35_GM001767, NP_bin_35_GM001058, NP_bin_35_GM001993, NP_bin_35_GM002010, NP_bin_35_GM001435, NP_bin_35_GM002368, NP_bin_35_GM001332, NP_bin_35_GM001743, NP_bin_35_GM001742, NP_bin_35_GM001943, NP_bin_35_GM001509, NP_bin_35_GM002602, NP_bin_35_GM001508, NP_bin_35_GM000483, NP_bin_35_GM000408, NP_bin_35_GM001329, NP_bin_35_GM002435, NP_bin_35_GM001128, NP_bin_35_GM001865, NP_bin_35_GM001040

Subsystem: Nucleotide Salvage Pathway